AGORA2 Escherichia coli EC4422: Fluorobenzoate degradation
Organism: Escherichia coli EC4422
3 reactions and 1 gene.

reaction | equation | compartment | EC | gene rule | PMID
3-fluorocyclohexadiene-cis,cis-1,2-diol-1-carboxylate:NAD+oxidoreductase (decarboxylating) | 3-Fluorocyclohexadiene-cis,cis-1,2-diol-1-carboxylate + Nicotinamide adenine dinucleotide → 3-Fluorocatechol + Carbon dioxide + Nicotinamide adenine dinucleotide - reduced | cytosol | - | WP_000347633.1 | -
4-fluorocyclohexadiene-cis,cis-1,2-diol-1-carboxylate:NAD+oxidoreductase (decarboxylating) | 4-Fluorocyclohexadiene-cis,cis-1,2-diol-1-carboxylate + Nicotinamide adenine dinucleotide ⇌ 4-Fluorocatechol + Carbon dioxide + Nicotinamide adenine dinucleotide - reduced | cytosol | - | WP_000347633.1 | -
5-Fluorocyclohexadiene-cis,cis-1,2-diol-1-carboxylate:NAD+oxidoreductase (decarboxylating) | 5-Fluorocyclohexadiene-cis,cis-1,2-diol-1-carboxylate + Nicotinamide adenine dinucleotide ⇌ 4-Fluorocatechol + Carbon dioxide + Nicotinamide adenine dinucleotide - reduced | cytosol | - | WP_000347633.1 | -